# Cardiolipin Biosynthesis CL(i-13:0/i-16:0/i-15:0/i-18:0) (SMP0058359, PW059284)

Organism: Homo sapiens
Category: Disease

## Summary
Cardiolipin (CL) is an important component of the inner mitochondrial membrane where it constitutes about 20% of the total lipid composition. It is essential for the optimal function of numerous enzymes that are involved in mitochondrial energy metabolism. (Wikipedia) Cardiolipin biosynthesis occurs mainly in the mitochondria, but there also exists an alternative synthesis route for CDP-diacylglycerol that takes place in the endoplasmic reticulum. This second route may supplement this pathway. All membrane-localized enzymes are coloured dark green in the image. First, dihydroxyacetone phosphate (or glycerone phosphate) from glycolysis is used by the cytosolic enzyme glycerol-3-phosphate dehydrogenase [NAD(+)] to synthesize sn-glycerol 3-phosphate. Second, the mitochondrial outer membrane enzyme glycerol-3-phosphate acyltransferase esterifies an acyl-group to the sn-1 position of sn-glycerol 3-phosphate to form 1-acyl-sn-glycerol 3-phosphate (lysophosphatidic acid or LPA). Third, the enzyme 1-acyl-sn-glycerol-3-phosphate acyltransferase converts LPA into phosphatidic acid (PA or 1,2-diacyl-sn-glycerol 3-phosphate) by esterifying an acyl-group to the sn-2 position of the glycerol backbone. PA is then transferred to the inner mitochondrial membrane to continue cardiolipin synthesis. Fourth, magnesium-dependent phosphatidate cytidylyltransferase catalyzes the conversion of PA into CDP-diacylglycerol. Fifth, CDP-diacylglycerol--glycerol-3-phosphate 3-phosphatidyltransferase synthesizes phosphatidylglycerophosphate (PGP). Sixth, phosphatidylglycerophosphatase and protein-tyrosine phosphatase dephosphorylates PGP to form phosphatidylglycerol (PG). Last, cardiolipin synthase catalyzes the synthesis of cardiolipin by transferring a phosphatidyl group from a second CDP-diacylglycerol to PG. It requires a divalent metal cation cofactor. Newly synthesized cardiolipins undergo remodeling, a process carried out by the enzyme tafazzin. A mutated tafazzin gene disrupts this post-synthetic remodeling and causes Barth syndrome (BTHS), an X-linked human disease (PMID: 16973164). BTHS patients seem to lack acyl specificity and consequently, many potential cardiolipin species can exist (PMID: 16226238).

## Reactions and transport
1. NADH + Dihydroxyacetone phosphate + Hydrogen Ion => NAD + Glycerol 3-phosphate; catalysed by Glycerol-3-phosphate dehydrogenase [NAD(+)], cytoplasmic (GPD1)
2. Isotridecanoyl-CoA + Glycerol 3-phosphate => Coenzyme A + LPA(i-13:0/0:0); catalysed by Glycerol-3-phosphate acyltransferase 1, mitochondrial (GPAM)
3. LPA(i-13:0/0:0) + Isohexadecanoyl-CoA => Coenzyme A + PA(i-13:0/i-16:0); catalysed by 1-acyl-sn-glycerol-3-phosphate acyltransferase epsilon (AGPAT5)
4. PA(i-13:0/i-16:0) + Cytidine triphosphate => CDP-DG(i-13:0/i-16:0) + Pyrophosphate; catalysed by Phosphatidate cytidylyltransferase 2 (CDS2); EC 2.7.7.41
5. CDP-DG(i-13:0/i-16:0) + Glycerol 3-phosphate => Cytidine monophosphate + PGP(i-13:0/i-16:0); catalysed by CDP-diacylglycerol--glycerol-3-phosphate 3-phosphatidyltransferase, mitochondrial (PGS1); EC 2.7.8.5
6. Water + PGP(i-13:0/i-16:0) => PG(i-13:0/i-16:0) + Phosphate; catalysed by Phosphatidylglycerophosphatase and protein-tyrosine phosphatase 1 (PTPMT1)
7. PG(i-13:0/i-16:0) + CDP-DG(i-15:0/i-18:0) => CL(i-13:0/i-16:0/i-15:0/i-18:0) + Cytidine monophosphate; catalysed by Cardiolipin synthase (CRLS1)

## Linked pathways
Glycolysis via Dihydroxyacetone phosphate

## Proteins
Phosphatidate cytidylyltransferase 2 (CDS2, O95674); Cardiolipin synthase (CRLS1, Q9UJA2); CDP-diacylglycerol--glycerol-3-phosphate 3-phosphatidyltransferase, mitochondrial (PGS1, Q32NB8); Glycerol-3-phosphate acyltransferase 1, mitochondrial (GPAM, Q9HCL2); Glycerol-3-phosphate dehydrogenase [NAD(+)], cytoplasmic (GPD1, P21695); Phosphatidylglycerophosphatase and protein-tyrosine phosphatase 1 (PTPMT1, Q8WUK0); 1-acyl-sn-glycerol-3-phosphate acyltransferase epsilon (AGPAT5, Q9NUQ2)

## Metabolites
CDP-DG(i-13:0/i-16:0); CDP-DG(i-15:0/i-18:0); CL(i-13:0/i-16:0/i-15:0/i-18:0); Coenzyme A; Cytidine monophosphate; Cytidine triphosphate; Dihydroxyacetone phosphate; Glycerol 3-phosphate; Hydrogen Ion; Isohexadecanoyl-CoA; Isotridecanoyl-CoA; LPA(i-13:0/0:0); NAD; NADH; PA(i-13:0/i-16:0); PG(i-13:0/i-16:0); PGP(i-13:0/i-16:0); Phosphate; Pyrophosphate; Water

## References
PMID 16678169, PMID 21173190, PMID 22409430, PMID 18238778, PMID 16460752, PMID 24549054, PMID 7772607, PMID 14702039, PMID 17974005